KBase model GCF_000185885.1: Nitrogen metabolism
Organism: Staphylococcus pseudintermedius HKU10-03
5 reactions and 4 genes.
The model file names no subsystems; reactions are grouped by the subsystem or pathway that their identifiers have in BiGG, VMH, KEGG or MetaCyc, so a group may be only a fragment of its pathway.

- 3 NADH + 5 H+ + Nitrite → 2 H2O + 3 NAD + NH3 in the cytosol. ammonium-hydroxide:NADP+ oxidoreductase (EC 1.6.6.-, 1.7.1.15, 1.7.1.4), encoded by SPSINT_RS10550 and SPSINT_RS10545.
- H+ + H2CO3 ⇌ H2O + CO2 in the cytosol. carbonate hydro-lyase (carbon-dioxide-forming) (EC 4.2.1.1), encoded by SPSINT_RS08375.
- NADH + 2 O2 + 2 NO ⇌ NAD + H+ + 2 Nitrate in the cytosol. nitric oxide, NAD(P)H2:oxygen oxidoreductase (EC 1.14.12.17), encoded by SPSINT_RS03945.
- NADPH + 2 O2 + 2 NO ⇌ NADP + H+ + 2 Nitrate in the cytosol. nitric oxide, NADPH2:oxygen oxidoreductase (EC 1.14.12.17), encoded by SPSINT_RS03945.
- 3 NADPH + 5 H+ + Nitrite → 2 H2O + 3 NADP + NH3 in the cytosol. Nitrite reductase (NAD(P)H) (EC 1.7.1.4), encoded by SPSINT_RS10550 or SPSINT_RS10545.